AGORA 1.03 Alloprevotella tannerae ATCC 51259: Pentose and glucuronate interconversions
Organism: Alloprevotella tannerae ATCC 51259
5 reactions and 10 genes.

reaction | equation | compartment | EC | gene rule | PMID
A5PISO: arabinose-5-phosphate isomerase | D-ribulose 5-phosphate(2-) <-> D-Arabinose 5-phosphate | cytosol | 5.3.1.13 | g.2651.peg.1674 or g.2651.peg.3118 | -
ARAI: L-arabinose isomerase | L-arabinose <-> L-Ribulose | cytosol | 5.3.1.4, 5.3.1.5 | g.2651.peg.145 or g.2651.peg.1730 | -
RB5PE: L-ribulose-5-phosphate 3-epimerase | L-Ribulose 5-phosphate <-> L-Xylulose 5-phosphate | cytosol | - | g.2651.peg.1760 or g.2651.peg.3969 | -
UDPGDr: UDPglucoseNAD+ oxidoreductase | Water + 2 Nicotinamide adenine dinucleotide + UDPglucose <-> 3 proton + 2 Nicotinamide adenine dinucleotide - reduced + UDP-D-glucuronate | cytosol | - | g.2651.peg.2500 or g.2651.peg.256 | -
XYLI1: xylose isomerase | aldehydo-D-xylose <-> D-xylulose | cytosol | 5.3.1.5 | g.2651.peg.1502 or g.2651.peg.818 | -

Genes: g.2651.peg.1674, g.2651.peg.3118, g.2651.peg.145, g.2651.peg.1730, g.2651.peg.1760, g.2651.peg.3969, g.2651.peg.2500, g.2651.peg.256, g.2651.peg.1502, g.2651.peg.818